Path2Models BMID000000140539: Glycine, serine and threonine metabolism
Organism: Weissella koreensis (strain KACC 15510)
12 reactions and 14 genes.
The model assigns no subsystems; reactions are grouped by the KEGG pathway of their KEGG reaction, so a group may be only a fragment of its pathway. Arrows are two-way because the pipeline did not curate directions.

1. dihydrolipoylprotein:NAD+ oxidoreductase, EC 1.8.1.4
   H(+) + NADH(2-) + lipoylprotein <=> dihydrolipoylprotein + NAD(+)  (intracellular)
   Genes: lpdA [WKK_06350]
   KEGG R03815

2. S-aminomethyldihydrolipoylprotein:(6S)-tetrahydrofolate aminomethyltransferase (ammonia-forming), EC 2.1.2.10
   NH4(+) + dihydrolipoylprotein + (6R)-5,10-methylenetetrahydrofolate <=> (6S)-5,6,7,8-tetrahydrofolate + S(8)-aminomethyldihydrolipoylprotein  (intracellular)
   Genes: glyA [WKK_02910]
   KEGG R04125

3. 5,10-Methylenetetrahydrofolate:glycine hydroxymethyltransferase, EC 2.1.2.1
   (6R)-5,10-methylenetetrahydrofolate + H2O + glycine <=> L-serine + (6S)-5,6,7,8-tetrahydrofolate  (intracellular)
   Genes: glyA [WKK_02910] or MetaCyc_GH3T_595_MONOMER
   KEGG R00945

4. L-Serine:glyoxylate aminotransferase, EC 2.6.1.45
   L-serine + glyoxylate <=> glycine + 3-hydroxypyruvate  (intracellular)
   Genes: glyA [WKK_02910]
   KEGG R00588

5. D-Glycerate:NADP+ 2-oxidoreductase, EC 1.1.1.79, 1.1.1.81, 1.1.1.92
   H(+) + 3-hydroxypyruvate + NADPH <=> D-glycerate + NADP(+)  (intracellular)
   Genes: MetaCyc_GH3T_451_MONOMER
   KEGG R01392

6. ATP:(R)-glycerate 3-phosphotransferase, EC 2.7.1.31
   H(+) + 3-phospho-D-glycerate + ADP <=> D-glycerate + ATP  (intracellular)
   Genes: WKK_RS02025 [WKK_02040] or MetaCyc_GH3T_419_MONOMER
   KEGG R01514

7. ATP:(R)-glycerate 2-phosphotransferase, EC 2.7.1.165, 2.7.1.31
   H(+) + 2-phospho-D-glycerate + ADP <=> D-glycerate + ATP  (intracellular)
   Genes: MetaCyc_GH3T_419_MONOMER
   KEGG R08572

8. L-serine ammonia-lyase, EC 4.2.1.13, 4.3.1.15, 4.3.1.17, 4.3.1.19
   NH4(+) + pyruvate <=> L-serine  (intracellular)
   KEGG R00220

9. O-phospho-L-serine phosphohydrolase, EC 3.1.3.2, 3.1.3.26, 3.1.3.3, 3.1.3.8
   H2O + O-phospho-L-serine <=> L-serine + phosphate  (intracellular)
   KEGG R00582

10. 3-Phospho-D-glycerate:NAD+ 2-oxidoreductase, EC 1.1.1.95
   H(+) + NADH(2-) + 3-phospho-hydroxypyruvate <=> 3-phospho-D-glycerate + NAD(+)  (intracellular)
   Genes: WKK_RS02185 [WKK_02200] or MetaCyc_GH3T_451_MONOMER
   KEGG R01513

11. 2-Phospho-D-glycerate 2,3-phosphomutase, EC 5.4.2.1, 5.4.2.4
   3-phospho-D-glycerate <=> 2-phospho-D-glycerate  (intracellular)
   Genes: WKK_RS00520 [WKK_00545] or WKK_RS02180 [WKK_02195] or gpmA [WKK_02310] or WKK_RS06170 [WKK_05985] or MetaCyc_GH3T_109_MONOMER or MetaCyc_GH3T_450_MONOMER or MetaCyc_GH3T_475_MONOMER
   KEGG R01518

12. 3-Phosphoserine:2-oxoglutarate aminotransferase, EC 2.6.1.52
   2-oxoglutarate + O-phospho-L-serine <=> 3-phospho-hydroxypyruvate + L-glutamate  (intracellular)
   KEGG R04173